Others in Salmonella enterica subsp enterica serovar Newport str CVM 19593
Subsystem of AGORA2 Salmonella enterica subsp enterica serovar Newport str CVM 19593, a genome-scale metabolic model of Salmonella enterica subsp enterica serovar Newport str CVM 19593, version 2.01. It holds 8 reactions and 11 genes.

1. Carnityl-CoA dehydratse, EC 4.2.1.149
   L-Carnitinyl-CoA ⇌ crotonobetainyl-CoA + H2O  (cytosol)
   Genes: WP_000004384.1 or SEEN593_RS37960

2. 2,3-dihydroxybenzoate adenylate synthase, EC 2.7.7.58
   2,3-Dihydroxybenzoate + ATP + H+ → (2,3-Dihydroxybenzoyl)adenylate + Diphosphate  (cytosol)
   Genes: SEEN593_RS31650

3. Malonate decarboxylase, EC 4.1.1.89
   Malonate + H+ → Acetate + CO2  (cytosol)
   Genes: unknown genes and WP_000679050.1 and unknown genes

4. Protein arginine iminohydrolase
   L-Arginyl-Protein + H2O + H+ ⇌ Ammonium + Protein L-citrulline  (cytosol)
   Genes: SEEN593_RS32025

5. NADPH protein-disulfide oxidoreductase
   NADP+ + Protein dithiol ⇌ H+ + NADPH + Protein disulfide  (cytosol)
   Genes: SEEN593_RS34720

6. Tricarballylate oxidase
   Ubiquinone-8 + Tricarballylate → cis-Aconitate + Ubiquinol-8  (cytosol)
   Genes: SEEN593_RS40825 and SEEN593_RS40830

7. triphosphoribosyl-dephospho-CoA synthase
   ATP + Dephospho-CoA + H+ ⇌ Adenine + 2-(5-triphosphoribosyl)-3-dephospho-CoA  (cytosol)
   Genes: WP_000706208.1 or SEEN593_RS42880

8. Peptide-methionine thioredoxin-disulfide S-oxidoreductase
   H2O + Peptide-L-methionine + Oxidized thioredoxin ⇌ Peptide-L-methionine (R)-S-oxide + Reduced thioredoxin  (cytosol)
   Genes: SEEN593_RS38900

Genes: WP_000004384.1, SEEN593_RS37960, SEEN593_RS31650, WP_000679050.1, SEEN593_RS32025, SEEN593_RS34720, SEEN593_RS40825, SEEN593_RS40830, WP_000706208.1, SEEN593_RS42880, SEEN593_RS38900